Tryptophan metabolism in Staphylococcus aureus M0288
Subsystem of AGORA2 Staphylococcus aureus M0288, a genome-scale metabolic model of Staphylococcus aureus M0288, version 2.01. It holds 9 reactions and 14 genes.

- 2 Acetyl-CoA <=> Acetoacetyl-CoA + CoA in the cytosol. Acetyl Coenzyme A C-Acetyltransferase (EC 2.3.1.9), encoded by (B960_RS17065 or B960_RS04430 or B960_RS16470) or (B960_RS17065 or B960_RS04430).
- chorismate + L-glutamine => anthranilate + L-glutamate + H+ + Pyruvate in the cytosol. anthranilate synthase (EC 4.1.3.27), encoded by 1224927.3.845_1.peg or 1224927.3.846_2.peg.
- anthranilate + 5-Phospho-alpha-D-ribose 1-diphosphate => Diphosphate + N-(5-Phospho-D-ribosyl)anthranilate in the cytosol. anthranilate phosphoribosyltransferase (EC 2.4.2.18), encoded by 1224927.3.847_5.peg.
- N-(5-Phospho-D-ribosyl)anthranilate <=> 1-(2-Carboxyphenylamino)-1-deoxy-D-ribulose 5-phosphate in the cytosol. phosphoribosylanthranilate isomerase (EC 5.3.1.24), encoded by 1224927.3.849_6.peg.
- 1-(2-Carboxyphenylamino)-1-deoxy-D-ribulose 5-phosphate + H+ => C-(3-Indolyl)-glycerol 3-phosphate + CO2 + H2O in the cytosol. indole-3-glycerol-phosphate synthase (EC 4.1.1.48), encoded by 1224927.3.848_9.peg.
- C-(3-Indolyl)-glycerol 3-phosphate + L-serine => Glyceraldehyde 3-phosphate + H2O + L-tryptophan in the cytosol. tryptophan synthase (indoleglycerol phosphate) (EC 4.2.1.20), encoded by 1224927.3.850_11.peg or 1224927.3.851_10.peg.
- C-(3-Indolyl)-glycerol 3-phosphate <=> Glyceraldehyde 3-phosphate + Indole in the cytosol. (1S,2R)-1-C-(indol-3-yl)glycerol 3-phosphate (EC 4.2.1.20), encoded by B960_RS08350 and B960_RS08355.
- Indole + L-serine => H2O + L-tryptophan in the cytosol. tryptophan synthase (indole) (EC 4.2.1.122, 4.2.1.20), encoded by B960_RS08355 and B960_RS08350.
- chorismate + Ammonium => anthranilate + H2O + H+ + Pyruvate in the cytosol. anthranilate synthase 2 (EC 4.1.3.27), encoded by B960_RS08330 and B960_RS08325.

Genes: B960_RS17065, B960_RS04430, B960_RS16470, 1224927.3.847_5.peg, 1224927.3.845_1.peg, 1224927.3.846_2.peg, B960_RS08330, B960_RS08325, 1224927.3.848_9.peg, 1224927.3.849_6.peg, 1224927.3.850_11.peg, 1224927.3.851_10.peg, B960_RS08355, B960_RS08350